One subsystem of Gut microbiome atlas model msp_1257, a genome-scale metabolic model of [Clostridium] sp. CAG:921 (metagenomic species pangenome msp_1257): 3 reactions.
The model file names no subsystems; reactions are grouped by the subsystem or pathway that their identifiers have in BiGG, VMH, KEGG or MetaCyc, so a group may be only a fragment of its pathway.

- H2O + NAD + Glycolaldehyde => NADH + 2 H+ + Glycolate in the cytosol. glycolaldehyde:NAD+ oxidoreductase (EC 1.2.1.21), no gene assigned.
- O2 + Glycolate => H2O2 + Glyoxalate in the cytosol. (S)-2-Hydroxy-acid:oxygen 2-oxidoreductase (EC 1.1.3.15), no gene assigned.
- 2-Oxoglutarate + L-Glutamine + 2 H+ + 2 Reducedferredoxin => 2 L-Glutamate + 2 Oxidizedferredoxin in the cytosol. L-Glutamate:ferredoxin oxidoreductase (transaminating) (EC 1.4.7.1), no gene assigned.

Subsystem: Glyoxylate and dicarboxylate metabolism